Pathway: Metabolic pathways - Achromobacter xylosoxidans NBRC 15126 = ATCC 27061 (part 4 of 5)
KEGG pathway axn01100
Organism: Achromobacter xylosoxidans NBRC 15126 = ATCC 27061 (Prokaryotes > Bacteria > Betaproteobacteria > Achromobacter)
The steps and any description are KEGG's general ones. This genome's genes are matched to them by orthology.
Only part of this genome's gene assignments is listed here.

## Further reactions
  Octanoic acid <=> [Lipoyl-carrier protein E2]-N6-octanoyl-L-lysine. ATP + Octanoic acid + Lipoyl-carrier protein E2 <=> [Lipoyl-carrier protein E2]-N6-octanoyl-L-lysine + AMP + Diphosphate (R12429, EC 6.3.1.20). Catalysed by lipoate---protein ligase: AX27061_2537.
  Retinol <=> Retinal. Retinol + NAD+ <=> Retinal + NADH + H+ (R02124, EC 1.1.1.1). Catalysed by S-(hydroxymethyl)glutathione dehydrogenase / alcohol dehydrogenase: AX27061_0288.
  CoA <=> Acyl-carrier protein. CoA + Apo-[acyl-carrier protein] <=> Adenosine 3',5'-bisphosphate + Acyl-carrier protein (R01625, EC 2.7.8.-). Catalysed by 4'-phosphopantetheinyl transferase: AX27061_2160.
  Acetoacetyl-CoA <=> (S)-3-Hydroxybutanoyl-CoA. (S)-3-Hydroxybutanoyl-CoA + NADP+ <=> Acetoacetyl-CoA + NADPH + H+ (R01976, EC 1.1.1.157). Catalysed by 3-hydroxybutyryl-CoA dehydrogenase: AX27061_2264, AX27061_4044, AX27061_5615.
  (S)-3-Hydroxybutanoyl-CoA <=> (R)-3-Hydroxybutanoyl-CoA (R03276, EC 5.1.2.3). Catalysed by 3-hydroxyacyl-CoA dehydrogenase / enoyl-CoA hydratase / 3-hydroxybutyryl-CoA epimerase: AX27061_4355.
  Poly-beta-hydroxybutyrate <=> (R)-3-((R)-3-Hydroxybutanoyloxy)butanoate. Poly-beta-hydroxybutyrate + H2O <=> Poly[(R)-3-hydroxybutanoate]x + (R)-3-((R)-3-Hydroxybutanoyloxy)butanoate (R05118, EC 3.1.1.75). Catalysed by poly(3-hydroxybutyrate) depolymerase: AX27061_1430.
  Crotonoyl-CoA <=> Butanoyl-CoA. Butanoyl-CoA + NAD+ <=> Crotonoyl-CoA + NADH + H+ (R01171, EC 1.3.1.44). Catalysed by enoyl-[acyl-carrier protein] reductase / trans-2-enoyl-CoA reductase (NAD+): AX27061_2665.
  3-Oxopropanoate <=> beta-Alanine. L-Alanine + 3-Oxopropanoate <=> Pyruvate + beta-Alanine (R00907, EC 2.6.1.18). Catalysed by beta-alanine--pyruvate transaminase: AX27061_1496, AX27061_5379.
  3-Oxopropanoate <=> beta-Alanine. beta-Alanine + 2-Oxoglutarate <=> 3-Oxopropanoate + L-Glutamate (R00908, EC 2.6.1.19). Catalysed by 4-aminobutyrate aminotransferase: AX27061_4326.
  Propanoyl-CoA <=> Propanoyl phosphate. Propanoyl-CoA + Orthophosphate <=> Propanoyl phosphate + CoA (R00921, EC 2.3.1.8). Catalysed by phosphate acetyltransferase: AX27061_3154, AX27061_4916.
  Methylmalonate <=> (R)-Methylmalonyl-CoA. Methylmalonate + CoA + ATP <=> (R)-Methylmalonyl-CoA + AMP + Diphosphate (R03383, EC 6.2.1.-). Catalysed by malonyl-CoA/methylmalonyl-CoA synthetase: AX27061_4629.
  2,5-Dichloro-4-oxohex-2-enedioate <=> 2,5-Dichloro-carboxymethylenebut-2-en-4-olide. 2,5-Dichloro-carboxymethylenebut-2-en-4-olide + H2O <=> 2,5-Dichloro-4-oxohex-2-enedioate (R06835, EC 3.1.1.45). Catalysed by carboxymethylenebutenolidase: AX27061_0604, AX27061_1696.
  L-Glutamate <=> L-Glutamine. L-Glutamine + H2O <=> L-Glutamate + Ammonia (R00256, EC 6.3.5.5). Catalysed by carbamoyl-phosphate synthase large subunit: AX27061_4805; carbamoyl-phosphate synthase small subunit: AX27061_4806.
  L-Glutamate <=> D-Glutamate (R00260, EC 5.1.1.3). Catalysed by glutamate racemase: AX27061_5000.
  2-Oxoglutarate <=> L-Glutamate. 2 L-Glutamate + NADP+ <=> L-Glutamine + 2-Oxoglutarate + NADPH + H+ (R00114, EC 1.4.1.13). Catalysed by glutamate synthase (NADPH) large chain: AX27061_0220; glutamate synthase (NADPH) small chain: AX27061_0219.
  L-Glutamate <=> (S)-1-Pyrroline-5-carboxylate. (S)-1-Pyrroline-5-carboxylate + NAD+ + 2 H2O <=> L-Glutamate + NADH + H+ (R00707, EC 1.2.1.88). Catalysed by RHH-type transcriptional regulator, proline utilization regulon repressor / proline dehydrogenase / delta 1-pyrroline-5-carboxylate dehydrogenase: AX27061_3884.
  2-Oxoglutarate <=> L-Glutamate. L-Glutamate + NAD+ + H2O <=> 2-Oxoglutarate + Ammonia + NADH + H+ (R00243, EC 1.4.1.3). Catalysed by glutamate dehydrogenase (NAD(P)+): AX27061_2535.
  2-Hydroxy-3-oxopropanoate <=> 2-Dehydro-3-deoxy-D-glucarate. 2-Hydroxy-3-oxopropanoate + Pyruvate <=> 2-Dehydro-3-deoxy-D-glucarate (R03277, EC 4.1.2.20). Catalysed by 2-dehydro-3-deoxyglucarate aldolase: AX27061_3917.
  Glyoxylate <=> Glycolate. Glycolate + NADP+ <=> Glyoxylate + NADPH + H+ (R00465, EC 1.1.1.79). Catalysed by glyoxylate/hydroxypyruvate reductase: AX27061_0031, AX27061_0785.
  (4R)-4-Hydroxy-2-oxoglutarate <=> L-erythro-4-Hydroxyglutamate. L-erythro-4-Hydroxyglutamate + 2-Oxoglutarate <=> (4R)-4-Hydroxy-2-oxoglutarate + L-Glutamate (R05052, EC 2.6.1.1). Catalysed by aspartate aminotransferase: AX27061_0623, AX27061_3029, AX27061_5246.
  L-erythro-4-Hydroxyglutamate <=> L-1-Pyrroline-3-hydroxy-5-carboxylate. L-1-Pyrroline-3-hydroxy-5-carboxylate + NAD+ + 2 H2O <=> L-erythro-4-Hydroxyglutamate + NADH + H+ (R04444, EC 1.2.1.88). Catalysed by RHH-type transcriptional regulator, proline utilization regulon repressor / proline dehydrogenase / delta 1-pyrroline-5-carboxylate dehydrogenase: AX27061_3884.
  L-erythro-4-Hydroxyglutamate <=> L-1-Pyrroline-3-hydroxy-5-carboxylate. L-1-Pyrroline-3-hydroxy-5-carboxylate + NADP+ + 2 H2O <=> L-erythro-4-Hydroxyglutamate + NADPH + H+ (R04445, EC 1.2.1.88). Catalysed by RHH-type transcriptional regulator, proline utilization regulon repressor / proline dehydrogenase / delta 1-pyrroline-5-carboxylate dehydrogenase: AX27061_3884.
  L-erythro-4-Hydroxyglutamate <=> L-4-Hydroxyglutamate semialdehyde. L-erythro-4-Hydroxyglutamate + NADH + H+ <=> L-4-Hydroxyglutamate semialdehyde + NAD+ + H2O (R05051, EC 1.2.1.88). Catalysed by RHH-type transcriptional regulator, proline utilization regulon repressor / proline dehydrogenase / delta 1-pyrroline-5-carboxylate dehydrogenase: AX27061_3884.
  (4R)-4-Hydroxy-2-oxoglutarate <=> L-erythro-4-Hydroxyglutamate. D-Aspartate + (4R)-4-Hydroxy-2-oxoglutarate <=> Oxaloacetate + L-erythro-4-Hydroxyglutamate (R05053, EC 2.6.1.21). Catalysed by D-alanine transaminase: AX27061_5884.
  Glyoxylate <=> Glycolate. Glycolate + Acceptor <=> Glyoxylate + Reduced acceptor (R00476, EC 1.1.99.14). Catalysed by glycolate dehydrogenase FAD-linked subunit: AX27061_1792; glycolate dehydrogenase FAD-binding subunit: AX27061_1793; glycolate dehydrogenase iron-sulfur subunit: AX27061_1794.
  Glycine <=> L-Threonine. L-Threonine <=> Glycine + Acetaldehyde (R00751, EC 4.1.2.48). Catalysed by threonine aldolase: AX27061_0018, AX27061_1495.
  D-Threonine <=> Glycine. D-Threonine <=> Glycine + Acetaldehyde (R08195, EC 4.1.2.42). Catalysed by D-threonine aldolase: AX27061_0078.
  alpha-Aminopropiononitrile <=> Alanine. alpha-Aminopropiononitrile + 2 H2O <=> Alanine + Ammonia (R03542, EC 3.5.5.1). Catalysed by nitrilase: AX27061_0461, AX27061_1293.
  gamma-Amino-gamma-cyanobutanoate <=> Glutamate. gamma-Amino-gamma-cyanobutanoate + 2 H2O <=> Glutamate + Ammonia (R01887, EC 3.5.5.1). Catalysed by nitrilase: AX27061_0461, AX27061_1293.
  L-Aspartate <=> D-Aspartate (R00491, EC 5.1.1.13). Catalysed by aspartate racemase: AX27061_2181, AX27061_2767.
  Acetate <=> Acetyl-CoA. ATP + Acetate + CoA <=> ADP + Acetyl-CoA + Orthophosphate (R00229, EC 6.2.1.13). Catalysed by acetate---CoA ligase (ADP-forming): AX27061_0109.
  Acetate <=> Acetyl adenylate. ATP + Acetate <=> Diphosphate + Acetyl adenylate (R00316, EC 6.2.1.1). Catalysed by acetyl-CoA synthetase: AX27061_1493, AX27061_1523, AX27061_2202.
  Acetyl adenylate <=> Acetyl-CoA. Acetyl adenylate + CoA <=> AMP + Acetyl-CoA (R00236, EC 6.2.1.1). Catalysed by acetyl-CoA synthetase: AX27061_1493, AX27061_1523, AX27061_2202.
  Acetaldehyde <=> Acetate. Acetaldehyde + NAD+ + H2O <=> Acetate + NADH + H+ (R00710, EC 1.2.1.3). Catalysed by aldehyde dehydrogenase (NAD+): AX27061_2344.
  Pyruvate <=> (R)-Lactate. (R)-Lactate + 2 Ferricytochrome c <=> Pyruvate + 2 Ferrocytochrome c + 2 H+ (R00197, EC 1.1.2.4). Catalysed by D-lactate dehydrogenase (cytochrome): AX27061_1791.
  Acetyl phosphate <=> Acetate. Acetyl phosphate + H2O <=> Acetate + Orthophosphate (R00317, EC 3.6.1.7). Catalysed by acylphosphatase: AX27061_0020.
  Pyruvate <=> Acetyl-CoA. Pyruvate + CoA + NAD+ <=> Acetyl-CoA + CO2 + NADH + H+ (R00209, EC 1.2.1.104). Catalysed by pyruvate dehydrogenase E1 component: AX27061_1545, AX27061_2188, AX27061_2410; dihydrolipoyl dehydrogenase: AX27061_1554, AX27061_2361, AX27061_2412, AX27061_2652, AX27061_5604; pyruvate dehydrogenase E2 component (dihydrolipoyllysine-residue acetyltransferase): AX27061_2411, AX27061_5603.
  Pyruvate <=> (S)-Lactate. (S)-Lactate + NAD+ <=> Pyruvate + NADH + H+ (R00703, EC 1.1.1.27). Catalysed by L-lactate dehydrogenase: AX27061_5779.
  Pyruvate <=> L-Cysteine. L-Cysteine + H2O <=> Hydrogen sulfide + Pyruvate + Ammonia (R00782, EC 4.4.1.13). Catalysed by cysteine-S-conjugate beta-lyase: AX27061_0129, AX27061_2947.
  L-Cystine <=> Thiocysteine. L-Cystine + H2O <=> Pyruvate + Ammonia + Thiocysteine (R02408, EC 4.4.1.13). Catalysed by cysteine-S-conjugate beta-lyase: AX27061_0129, AX27061_2947.
  L-Cysteate <=> 3-Sulfopyruvate. L-Cysteate + 2-Oxoglutarate <=> 3-Sulfopyruvate + L-Glutamate (R02433, EC 2.6.1.1). Catalysed by aspartate aminotransferase: AX27061_0623, AX27061_3029, AX27061_5246.
  Pyruvate <=> D-Alanine. D-Alanine + 2-Oxoglutarate <=> Pyruvate + D-Glutamate (R01148, EC 2.6.1.21). Catalysed by D-alanine transaminase: AX27061_5884.
  D-Alanine <=> D-Alanyl-D-alanine. ATP + 2 D-Alanine <=> ADP + Orthophosphate + D-Alanyl-D-alanine (R01150, EC 6.3.2.4). Catalysed by D-alanine-D-alanine ligase: AX27061_0818.
  D-Alanine <=> O-D-Alanyl-poly(ribitol phosphate). ATP + D-Alanine + Poly(ribitol phosphate) <=> AMP + Diphosphate + O-D-Alanyl-poly(ribitol phosphate) (R02718, EC 6.1.1.13). Catalysed by D-alanine--poly(phosphoribitol) ligase subunit 1: AX27061_0653, AX27061_1596; D-alanine--poly(phosphoribitol) ligase subunit 2: AX27061_0649, AX27061_1597.
  Pyruvate <=> D-Alanine. D-Amino acid + Pyruvate <=> 2-Oxo acid + D-Alanine (R01344, EC 2.6.1.21). Catalysed by D-alanine transaminase: AX27061_5884.
  Pyruvate <=> Mercaptopyruvate. Mercaptopyruvate + Thioredoxin <=> Hydrogen sulfide + Pyruvate + Thioredoxin disulfide (R03105, EC 2.8.1.2). Catalysed by thiosulfate/3-mercaptopyruvate sulfurtransferase: AX27061_1702.
  3-Sulfinylpyruvate <=> 3-Sulfino-L-alanine. 3-Sulfino-L-alanine + 2-Oxoglutarate <=> 3-Sulfinylpyruvate + L-Glutamate (R02619, EC 2.6.1.1). Catalysed by aspartate aminotransferase: AX27061_0623, AX27061_3029, AX27061_5246.
  3-Sulfino-L-alanine <=> Sulfur dioxide. 3-Sulfino-L-alanine <=> L-Alanine + Sulfur dioxide (R00863, EC 4.1.1.12). Catalysed by aspartate 4-decarboxylase: AX27061_1634.
  Taurine <=> Sulfoacetaldehyde. Taurine + H2O + 2 Ferricytochrome c <=> Sulfoacetaldehyde + Ammonia + 2 Ferrocytochrome c + 2 H+ (R01685, EC 1.4.2.-). Catalysed by taurine dehydrogenase large subunit: AX27061_3145.
  Mercaptopyruvate <=> L-Cysteine. L-Cysteine + 2-Oxoglutarate <=> Mercaptopyruvate + Glutamate (R00896, EC 2.6.1.1). Catalysed by aspartate aminotransferase: AX27061_0623, AX27061_3029, AX27061_5246.
  Phosphoenolpyruvate <=> Pyruvate. Nucleoside triphosphate + Pyruvate <=> NDP + Phosphoenolpyruvate (R02320, EC 2.7.1.40). Catalysed by pyruvate kinase: AX27061_0885.
  Oxaloacetate <=> L-Aspartate. L-Aspartate + H2O + Oxygen <=> Oxaloacetate + Ammonia + Hydrogen peroxide (R00357, EC 1.4.3.16). Catalysed by L-aspartate oxidase: AX27061_0265.
  2-Oxoglutarate <=> Succinyl-CoA. 2-Oxoglutarate + CoA + NAD+ <=> Succinyl-CoA + CO2 + NADH + H+ (R08549, EC 1.2.1.105). Catalysed by 2-oxoglutarate dehydrogenase E1 component: AX27061_1552; dihydrolipoyl dehydrogenase: AX27061_1554, AX27061_2361, AX27061_2412, AX27061_2652, AX27061_5604; 2-oxoglutarate dehydrogenase E2 component (dihydrolipoamide succinyltransferase): AX27061_1553.
  (3S)-Citramalyl-CoA <=> Itaconyl-CoA. (3S)-Citramalyl-CoA <=> Itaconyl-CoA + H2O (R02491, EC 4.2.1.56). Catalysed by itaconyl-CoA hydratase / mesaconyl-C4 CoA hydratase: AX27061_0915.
  (3S)-Citramalyl-CoA <=> (S)-2-Methylmalate. Succinyl-CoA + (S)-2-Methylmalate <=> Succinate + (3S)-Citramalyl-CoA (R03154, EC 2.8.3.22). Catalysed by itaconate CoA-transferase: AX27061_0916.
  2-Methylpropanoyl-CoA <=> 2-Methylprop-2-enoyl-CoA. 2-Methylpropanoyl-CoA + Acceptor <=> 2-Methylprop-2-enoyl-CoA + Reduced acceptor (R02661, EC 1.3.8.1). Catalysed by butyryl-CoA dehydrogenase: AX27061_2597.
  2-Methylprop-2-enoyl-CoA <=> (S)-3-Hydroxyisobutyryl-CoA. 2-Methylprop-2-enoyl-CoA + H2O <=> (S)-3-Hydroxyisobutyryl-CoA (R04224, EC 4.2.1.17). Catalysed by enoyl-CoA hydratase: AX27061_0400; 3-hydroxyacyl-CoA dehydrogenase / enoyl-CoA hydratase / 3-hydroxybutyryl-CoA epimerase: AX27061_4355.
  (S)-Methylmalonate semialdehyde <=> Methylmalonate. (S)-Methylmalonate semialdehyde + NAD+ + H2O <=> Methylmalonate + NADH + H+ (R03869, EC 1.2.1.3). Catalysed by aldehyde dehydrogenase (NAD+): AX27061_2344.
  (S)-Methylmalonate semialdehyde <=> L-3-Aminoisobutanoate. L-Alanine + (S)-Methylmalonate semialdehyde <=> Pyruvate + L-3-Aminoisobutanoate (R04187, EC 2.6.1.18). Catalysed by beta-alanine--pyruvate transaminase: AX27061_1496, AX27061_5379.
  D-Phenylalanine <=> Phenylpyruvate. D-Phenylalanine + H2O + Quinone <=> Phenylpyruvate + Ammonia + Hydroquinone (R01374, EC 1.4.5.1). Catalysed by D-amino-acid dehydrogenase: AX27061_0572, AX27061_1966, AX27061_2163, AX27061_2604, AX27061_4046.
  D-Phenylalanine <=> Phenylpyruvate. D-Phenylalanine + 2-Oxoglutarate <=> Phenylpyruvate + D-Glutamate (R01582, EC 2.6.1.21). Catalysed by D-alanine transaminase: AX27061_5884.
  2-Phenylacetamide <=> Phenylacetic acid. 2-Phenylacetamide + H2O <=> Phenylacetic acid + Ammonia (R02540, EC 3.5.1.4). Catalysed by amidase: AX27061_0388, AX27061_1885, AX27061_3342, AX27061_3474, AX27061_4674, AX27061_5480, AX27061_5485.
  Itaconate <=> Itaconyl-CoA. ATP + Itaconate + CoA <=> ADP + Orthophosphate + Itaconyl-CoA (R02404, EC 6.2.1.5). Catalysed by succinyl-CoA synthetase alpha subunit: AX27061_1758; succinyl-CoA synthetase beta subunit: AX27061_1757.
  Itaconate <=> Itaconyl-CoA. Succinyl-CoA + Itaconate <=> Succinate + Itaconyl-CoA (R02407, EC 2.8.3.-). Catalysed by itaconate CoA-transferase: AX27061_0916.
  GDP <=> GTP. GTP + Pyruvate <=> GDP + Phosphoenolpyruvate (R00430, EC 2.7.1.40). Catalysed by pyruvate kinase: AX27061_0885.
  Xanthosine 5'-phosphate <=> Xanthosine. Xanthosine 5'-phosphate + H2O <=> Xanthosine + Orthophosphate (R02719, EC 3.1.3.5). Catalysed by 5'-nucleotidase: AX27061_5590.
  Deoxyguanosine <=> dGMP. dGMP + H2O <=> Deoxyguanosine + Orthophosphate (R01968, EC 3.1.3.5). Catalysed by 5'-nucleotidase: AX27061_5590.
  Tetrahydrofolate <=> 10-Formyltetrahydrofolate. 10-Formyltetrahydrofolate + H2O <=> Formate + Tetrahydrofolate (R00944, EC 3.5.1.10). Catalysed by formyltetrahydrofolate deformylase: AX27061_0949.
  Thiosulfate <=> Sulfite. Thiosulfate + Cyanide ion <=> Sulfite + Thiocyanate (R01931, EC 2.8.1.1). Catalysed by thiosulfate/3-mercaptopyruvate sulfurtransferase: AX27061_1702.
  AMP <=> Adenine. AMP + Diphosphate <=> Adenine + 5-Phospho-alpha-D-ribose 1-diphosphate (R00190, EC 2.4.2.7). Catalysed by adenine phosphoribosyltransferase: AX27061_5747.
  dATP <=> dADP. dATP + Pyruvate <=> dADP + Phosphoenolpyruvate (R01138, EC 2.7.1.40). Catalysed by pyruvate kinase: AX27061_0885.
  dADP <=> dAMP. ATP + dAMP <=> ADP + dADP (R01547, EC 2.7.4.3). Catalysed by adenylate kinase: AX27061_3910.
  dAMP <=> Deoxyadenosine. dAMP + H2O <=> Deoxyadenosine + Orthophosphate (R02088, EC 3.1.3.5). Catalysed by 5'-nucleotidase: AX27061_5590.
  1-(5'-Phosphoribosyl)-5-amino-4-imidazolecarboxamide <=> 5-Amino-4-imidazolecarboxyamide. 1-(5'-Phosphoribosyl)-5-amino-4-imidazolecarboxamide + Diphosphate <=> 5-Amino-4-imidazolecarboxyamide + 5-Phospho-alpha-D-ribose 1-diphosphate (R04378, EC 2.4.2.7). Catalysed by adenine phosphoribosyltransferase: AX27061_5747.
  3-Methyl-2-oxobutanoic acid <=> [Dihydrolipoyllysine-residue (2-methylpropanoyl)transferase] S-(2-methylpropanoyl)dihydrolipoyllysine. 3-Methyl-2-oxobutanoic acid + Enzyme N6-(lipoyl)lysine <=> [Dihydrolipoyllysine-residue (2-methylpropanoyl)transferase] S-(2-methylpropanoyl)dihydrolipoyllysine + CO2 (R01701, EC 1.2.4.4). Catalysed by 2-oxoisovalerate dehydrogenase E1 component subunit alpha: AX27061_2358; 2-oxoisovalerate dehydrogenase E1 component subunit beta: AX27061_2359.
  2-Oxobutanoate <=> 2-(alpha-Hydroxypropyl)thiamine diphosphate. 2-Oxobutanoate + Thiamin diphosphate <=> 2-(alpha-Hydroxypropyl)thiamine diphosphate + CO2 (R10996, EC 1.2.4.4). Catalysed by 2-oxoisovalerate dehydrogenase E1 component subunit alpha: AX27061_2358; 2-oxoisovalerate dehydrogenase E1 component subunit beta: AX27061_2359.
  2-(alpha-Hydroxypropyl)thiamine diphosphate <=> Enzyme N6-(S-propyldihydrolipoyl)lysine. 2-(alpha-Hydroxypropyl)thiamine diphosphate + Enzyme N6-(lipoyl)lysine <=> Enzyme N6-(S-propyldihydrolipoyl)lysine + Thiamin diphosphate (R10997, EC 1.2.4.4). Catalysed by 2-oxoisovalerate dehydrogenase E1 component subunit alpha: AX27061_2358; 2-oxoisovalerate dehydrogenase E1 component subunit beta: AX27061_2359.
  (S)-3-Methyl-2-oxopentanoic acid <=> [Dihydrolipoyllysine-residue (2-methylpropanoyl)transferase] S-(2-methylbutanoyl)dihydrolipoyllysine. (S)-3-Methyl-2-oxopentanoic acid + Enzyme N6-(lipoyl)lysine <=> [Dihydrolipoyllysine-residue (2-methylpropanoyl)transferase] S-(2-methylbutanoyl)dihydrolipoyllysine + CO2 (R04225, EC 1.2.4.4). Catalysed by 2-oxoisovalerate dehydrogenase E1 component subunit alpha: AX27061_2358; 2-oxoisovalerate dehydrogenase E1 component subunit beta: AX27061_2359.
  D-Fructose 1-phosphate <=> Glycerone phosphate. D-Fructose 1-phosphate <=> Glycerone phosphate + D-Glyceraldehyde (R02568, EC 4.1.2.13). Catalysed by fructose-bisphosphate aldolase, class II: AX27061_4874.
  D-Mannose <=> D-Mannose 6-phosphate. Protein N(pi)-phospho-L-histidine + D-Mannose <=> Protein histidine + D-Mannose 6-phosphate (R02630, EC 2.7.1.191). Catalysed by mannose PTS system EIIA component: AX27061_2079.
  CMP <=> Cytidine. CMP + H2O <=> Cytidine + Orthophosphate (R00511, EC 3.1.3.5). Catalysed by 5'-nucleotidase: AX27061_5590.
  Uracil <=> Cytosine. Cytosine + H2O <=> Uracil + Ammonia (R00974, EC 3.5.4.1). Catalysed by cytosine/creatinine deaminase: AX27061_0047.
  D-Lysine <=> 6-Amino-2-oxohexanoate. D-Lysine + 2-Oxo acid <=> 6-Amino-2-oxohexanoate + D-Amino acid (R02851, EC 2.6.1.21). Catalysed by D-alanine transaminase: AX27061_5884.
  D-Serine <=> Pyruvate. D-Serine <=> Pyruvate + Ammonia (R00221, EC 4.3.1.18). Catalysed by D-serine dehydratase: AX27061_1254.
  L-Serine <=> Dehydroalanine. L-Serine <=> Dehydroalanine + H2O (R00590, EC 4.3.1.17). Catalysed by L-serine dehydratase: AX27061_1699.
  L-Serine <=> L-Cysteine. L-Serine + Hydrogen sulfide <=> L-Cysteine + H2O (R00891, EC 4.2.1.22). Catalysed by cystathionine beta-synthase: AX27061_1165.
  L-Serine <=> 5,10-Methylenetetrahydromethanopterin. L-Serine + 5,6,7,8-Tetrahydromethanopterin <=> 5,10-Methylenetetrahydromethanopterin + Glycine + H2O (R09099, EC 2.1.2.1). Catalysed by glycine hydroxymethyltransferase: AX27061_0693.
  L-Proline <=> D-Proline (R01255, EC 5.1.1.4). Catalysed by proline racemase: AX27061_4700.
  alpha-D-Ribose 1-phosphate <=> D-Ribose 5-phosphate (R01057, EC 5.4.2.2). Catalysed by phosphomannomutase / phosphoglucomutase: AX27061_4333, AX27061_5360.
  UMP <=> Uridine. UMP + H2O <=> Uridine + Orthophosphate (R00963, EC 3.1.3.5). Catalysed by 5'-nucleotidase: AX27061_5590.
  Thiamin diphosphate <=> Thiamin triphosphate. Thiamin diphosphate + ADP <=> Thiamin triphosphate + AMP (R11319, EC 2.7.4.3). Catalysed by adenylate kinase: AX27061_3910.
  2-Polyprenyl-6-methoxy-1,4-benzoquinone <=> 2-Polyprenyl-3-methyl-6-methoxy-1,4-benzoquinone. 2-Polyprenyl-6-methoxy-1,4-benzoquinone + S-Adenosyl-L-methionine <=> 2-Polyprenyl-3-methyl-6-methoxy-1,4-benzoquinone + S-Adenosyl-L-homocysteine (R08774). Catalysed by demethylmenaquinone methyltransferase / 2-methoxy-6-polyprenyl-1,4-benzoquinol methylase: AX27061_0504.
  Links Ubiquinol and Ubiquinone. 2 Ubiquinol + Oxygen + 4 H+ <=> 2 Ubiquinone + 2 H2O + 4 H+ (R11325, EC 7.1.1.7). Catalysed by cytochrome bd ubiquinol oxidase subunit I: AX27061_1009; cytochrome bd ubiquinol oxidase subunit II: AX27061_5432, AX27061_5751.
  meso-2,6-Diaminoheptanedioate <=> UDP-N-acetylmuramoyl-L-alanyl-gamma-D-glutamyl-meso-2,6-diaminopimelate. ATP + UDP-N-acetylmuramoyl-L-alanyl-D-glutamate + meso-2,6-Diaminoheptanedioate <=> ADP + Orthophosphate + UDP-N-acetylmuramoyl-L-alanyl-gamma-D-glutamyl-meso-2,6-diaminopimelate (R02788, EC 6.3.2.13). Catalysed by MurE/MurF fusion protein: AX27061_0812.
  UDP-N-acetylmuramoyl-L-alanyl-gamma-D-glutamyl-meso-2,6-diaminopimelate <=> UDP-N-acetylmuramoyl-L-alanyl-D-glutamyl-6-carboxy-L-lysyl-D-alanyl-D-alanine. ATP + UDP-N-acetylmuramoyl-L-alanyl-gamma-D-glutamyl-meso-2,6-diaminopimelate + D-Alanyl-D-alanine <=> ADP + Orthophosphate + UDP-N-acetylmuramoyl-L-alanyl-D-glutamyl-6-carboxy-L-lysyl-D-alanyl-D-alanine (R04617, EC 6.3.2.10). Catalysed by MurE/MurF fusion protein: AX27061_0812.
  UDP-N-acetylmuramoyl-L-alanyl-D-glutamyl-6-carboxy-L-lysyl-D-alanyl-D-alanine <=> Undecaprenyl-diphospho-N-acetylmuramoyl-L-alanyl-D-glutamyl-meso-2,6-diaminopimeloyl-D-alanyl-D-alanine. UDP-N-acetylmuramoyl-L-alanyl-D-glutamyl-6-carboxy-L-lysyl-D-alanyl-D-alanine + di-trans,poly-cis-Undecaprenyl phosphate <=> UMP + Undecaprenyl-diphospho-N-acetylmuramoyl-L-alanyl-D-glutamyl-meso-2,6-diaminopimeloyl-D-alanyl-D-alanine (R05630, EC 2.7.8.13). Catalysed by phospho-N-acetylmuramoyl-pentapeptide-transferase: AX27061_0813.
  Undecaprenyl-diphospho-N-acetylmuramoyl-L-alanyl-D-glutamyl-meso-2,6-diaminopimeloyl-D-alanyl-D-alanine <=> Undecaprenyl-diphospho-N-acetylmuramoyl-(N-acetylglucosamine)-L-alanyl-D-glutamyl-meso-2,6-diaminopimeloyl-D-alanyl-D-alanine. Undecaprenyl-diphospho-N-acetylmuramoyl-L-alanyl-D-glutamyl-meso-2,6-diaminopimeloyl-D-alanyl-D-alanine + UDP-N-acetyl-alpha-D-glucosamine <=> Undecaprenyl-diphospho-N-acetylmuramoyl-(N-acetylglucosamine)-L-alanyl-D-glutamyl-meso-2,6-diaminopimeloyl-D-alanyl-D-alanine + UDP (R05032, EC 2.4.1.227). Catalysed by UDP-N-acetylglucosamine--N-acetylmuramyl-(pentapeptide) pyrophosphoryl-undecaprenol N-acetylglucosamine transferase: AX27061_0816.
  D-Glucuronolactone <=> D-Glucarate. D-Glucuronolactone + NAD+ + 2 H2O <=> D-Glucarate + NADH + H+ (R02957, EC 1.2.1.3). Catalysed by aldehyde dehydrogenase (NAD+): AX27061_2344.
  2,5-Dioxopentanoate <=> 2-Oxoglutarate. 2,5-Dioxopentanoate + NAD+ + H2O <=> 2-Oxoglutarate + NADH + H+ (R11768, EC 1.2.1.-). Catalysed by alpha-ketoglutaric semialdehyde dehydrogenase: AX27061_0316.
  5-Dehydro-4-deoxy-D-glucarate <=> 2-Hydroxy-3-oxopropanoate. 5-Dehydro-4-deoxy-D-glucarate <=> Pyruvate + 2-Hydroxy-3-oxopropanoate (R02754, EC 4.1.2.20). Catalysed by 2-dehydro-3-deoxyglucarate aldolase: AX27061_3917.
  L-Lyxonate <=> 2-Dehydro-3-deoxy-L-arabinonate. L-Lyxonate <=> 2-Dehydro-3-deoxy-L-arabinonate + H2O (R12761, EC 4.2.1.176). Catalysed by L-lyxonate dehydratase: AX27061_4575.
  Indole-3-acetaldehyde <=> Indole-3-acetate. Indole-3-acetaldehyde + NAD+ + H2O <=> Indole-3-acetate + NADH + H+ (R02678, EC 1.2.1.3). Catalysed by aldehyde dehydrogenase (NAD+): AX27061_2344.
  (Indol-3-yl)acetamide <=> Indole-3-acetate. (Indol-3-yl)acetamide + H2O <=> Indole-3-acetate + Ammonia (R03096, EC 3.5.1.4). Catalysed by amidase: AX27061_0388, AX27061_1885, AX27061_3342, AX27061_3474, AX27061_4674, AX27061_5480, AX27061_5485.
  3-Indoleacetonitrile <=> Indole-3-acetate. 3-Indoleacetonitrile + 2 H2O <=> Indole-3-acetate + Ammonia (R03093, EC 3.5.5.1). Catalysed by nitrilase: AX27061_0461, AX27061_1293.
  Benzoyl-CoA <=> Benzoate. ATP + Benzoate + CoA <=> AMP + Diphosphate + Benzoyl-CoA (R01422, EC 6.2.1.25). Catalysed by benzoate-CoA ligase: AX27061_4854.
  4-Hydroxybenzoyl-CoA <=> 4-Hydroxybenzoate. 4-Hydroxybenzoyl-CoA + H2O <=> 4-Hydroxybenzoate + CoA (R01301, EC 3.1.2.23). Catalysed by 4-hydroxybenzoyl-CoA thioesterase: AX27061_0600.
  L-Formylkynurenine <=> Formylanthranilate. L-Formylkynurenine + H2O <=> Formylanthranilate + L-Alanine (R03936, EC 3.7.1.3). Catalysed by kynureninase: AX27061_5056.
  Formylanthranilate <=> Anthranilate. Formylanthranilate + H2O <=> Formate + Anthranilate (R00988, EC 3.5.1.9). Catalysed by arylformamidase: AX27061_0463, AX27061_4148; arylformamidase: AX27061_1669.
  Anthranilate <=> L-Kynurenine. L-Kynurenine + H2O <=> Anthranilate + L-Alanine (R00987, EC 3.7.1.3). Catalysed by kynureninase: AX27061_5056.
  3-Hydroxyanthranilate <=> Cinnavalininate. 2 3-Hydroxyanthranilate + 4 Oxygen <=> Cinnavalininate + 2 Superoxide + 2 Hydrogen peroxide + 2 H+ (R02670, EC 1.11.1.6). Catalysed by catalase: AX27061_4152, AX27061_6077.
  Nicotinate D-ribonucleotide <=> Nicotinate D-ribonucleoside. Nicotinate D-ribonucleotide + H2O <=> Nicotinate D-ribonucleoside + Orthophosphate (R03346, EC 3.1.3.5). Catalysed by 5'-nucleotidase: AX27061_5590.
  NAD+ <=> NADP+. NADPH + NAD+ + H+ <=> NADP+ + NADH + H+ (R13176, EC 7.1.1.1). Catalysed by proton-translocating NAD(P)+ transhydrogenase subunit beta: AX27061_1795.
  dGDP <=> dGTP. dGTP + Pyruvate <=> dGDP + Phosphoenolpyruvate (R01858, EC 2.7.1.40). Catalysed by pyruvate kinase: AX27061_0885.
  Links Enzyme N6-(lipoyl)lysine + 4-Methyl-2-oxopentanoate and [Dihydrolipoyllysine-residue (2-methylpropanoyl)transferase] S-(3-methylbutanoyl)dihydrolipoyllysine. 4-Methyl-2-oxopentanoate + Enzyme N6-(lipoyl)lysine <=> [Dihydrolipoyllysine-residue (2-methylpropanoyl)transferase] S-(3-methylbutanoyl)dihydrolipoyllysine + CO2 (R01702, EC 1.2.4.4). Catalysed by 2-oxoisovalerate dehydrogenase E1 component subunit alpha: AX27061_2358; 2-oxoisovalerate dehydrogenase E1 component subunit beta: AX27061_2359.
  L-Alanine <=> L-Aspartate. L-Aspartate <=> L-Alanine + CO2 (R00397, EC 4.1.1.12). Catalysed by aspartate 4-decarboxylase: AX27061_1634.
  L-Alanine <=> D-Alanine (R00401, EC 5.1.1.1). Catalysed by alanine racemase: AX27061_0717, AX27061_3938.
  Formate <=> CO2. Formate + NAD+ <=> H+ + CO2 + NADH (R00519, EC 1.17.1.9). Catalysed by formate dehydrogenase major subunit: AX27061_0346, AX27061_4991; formate dehydrogenase iron-sulfur subunit: AX27061_0347, AX27061_4990; formate dehydrogenase subunit delta: AX27061_4993; formate dehydrogenase subunit gamma: AX27061_0348, AX27061_4989.
  4-Guanidinobutanamide <=> 4-Guanidinobutanoate. 4-Guanidinobutanamide + H2O <=> 4-Guanidinobutanoate + Ammonia (R03180, EC 3.5.1.4). Catalysed by amidase: AX27061_0388, AX27061_1885, AX27061_3342, AX27061_3474, AX27061_4674, AX27061_5480, AX27061_5485.
  D-Arginine <=> 5-Guanidino-2-oxopentanoate. D-Arginine + 2-Oxo acid <=> 5-Guanidino-2-oxopentanoate + D-Amino acid (R02924, EC 2.6.1.21). Catalysed by D-alanine transaminase: AX27061_5884.
  Indole <=> L-Tryptophan. L-Serine + Indole <=> L-Tryptophan + H2O (R00674, EC 4.2.1.20). Catalysed by tryptophan synthase alpha chain: AX27061_1442, AX27061_3634.
  Thiamine <=> 5-(2-Hydroxyethyl)-4-methylthiazole + 4-Amino-5-hydroxymethyl-2-methylpyrimidine. Thiamine + H2O <=> 4-Amino-5-hydroxymethyl-2-methylpyrimidine + 5-(2-Hydroxyethyl)-4-methylthiazole + H+ (R02133, EC 3.5.99.2). Catalysed by thiaminase (transcriptional activator TenA): AX27061_5826.
